Vitamin B6 metabolism in Thermotoga maritima MSB8
Subsystem of KBase model GCF_000008545.1, a genome-scale metabolic model of Thermotoga maritima MSB8. It holds 3 reactions and 4 genes.
The model file names no subsystems; reactions are grouped by the subsystem or pathway that their identifiers have in BiGG, VMH, KEGG or MetaCyc, so a group may be only a fragment of its pathway.

reaction | equation | compartment | EC | gene rule | PMID
rxn01331_c0: D-erythrose 4-phosphate:NAD+ oxidoreductase | H2O + NAD + D-Erythrose4-phosphate -> NADH + 2 H+ + 4-Phosphoerythronate | cytosol | 1.2.1.72 | TM0688 | -
rxn03446_c0: O-Phospho-4-hydroxy-L-threonine phospho-lyase (adding water) | H2O + 4-(Phosphonooxy)-threonine -> Phosphate + 4-Hydroxy-L-threonine | cytosol | 4.2.3.1 | TM0546 | -
rxn05144_c0: Pyridoxal 5-phosphate synthase | L-Glutamine + Glyceraldehyde3-phosphate + D-Ribulose5-phosphate -> 3 H2O + Phosphate + Pyridoxal phosphate + L-Glutamate + H+ | cytosol | - | TM0472 or TM0473 | -

Genes: TM0688, TM0546, TM0472, TM0473